# De Novo Triacylglycerol Biosynthesis TG(20:3(5Z,8Z,11Z)/20:3(8Z,11Z,14Z)/18:3(6Z,9Z,12Z)) (SMP0034904, PW035806)

Organism: Homo sapiens
Category: Metabolite Pathway / Metabolic

## Summary
A triglyceride (TG, triacylglycerol, TAG, or triacylglyceride) is an ester derived from glycerol and three fatty acids. Triglycerides are the main constituents of body fat in humans and other animals, as well as vegetable fat. They are also present in the blood to enable the bidirectional transference of adipose fat and blood glucose from the liver, and are a major component of human skin oils. (Wikipedia) De novo biosynthesis of triglycerides is also known as the phosphatidic acid pathway, and it is mainly associated with the liver and adipose tissue. All membrane-localized enzymes are coloured dark green in the image. First, dihydroxyacetone phosphate (or glycerone phosphate) from glycolysis is used by the cytosolic enzyme glycerol-3-phosphate dehydrogenase [NAD(+)] to synthesize sn-glycerol 3-phosphate. Second, the mitochondrial outer membrane enzyme glycerol-3-phosphate acyltransferase esterifies an acyl-group to the sn-1 position of sn-glycerol 3-phosphate to form 1-acyl-sn-glycerol 3-phosphate (lysophosphatidic acid or LPA). The next three steps are localized to the endoplasmic reticulum membrane. The enzyme 1-acyl-sn-glycerol-3-phosphate acyltransferase converts LPA into phosphatidic acid (1,2-diacyl-sn-glycerol 3-phosphate) by esterifying an acyl-group to the sn-2 position of the glycerol backbone. Next, magnesium-dependent phosphatidate phosphatase catalyzes the conversion of phosphatidic acid into diacylglycerol. Last, the enzyme diacylglycerol O-acyltransferase synthesizes triacylglycerol from diacylglycerol and a fatty acyl-CoA.

## Reactions and transport
1. NADH + Dihydroxyacetone phosphate + Hydrogen Ion => NAD + Glycerol 3-phosphate; enzyme: Glycerol-3-phosphate dehydrogenase [NAD(+)], cytoplasmic (GPD1)
2. Meadoyl-CoA + Glycerol 3-phosphate => Coenzyme A + LPA(20:3(5Z,8Z,11Z)/0:0); enzyme: Glycerol-3-phosphate acyltransferase 1, mitochondrial (GPAM)
3. Dihomo-gamma-Linolenoyl-CoA + LPA(20:3(5Z,8Z,11Z)/0:0) => Coenzyme A + PA(20:3(5Z,8Z,11Z)/20:3(8Z,11Z,14Z)); enzyme: 1-acyl-sn-glycerol-3-phosphate acyltransferase alpha (AGPAT1)
4. Water + PA(20:3(5Z,8Z,11Z)/20:3(8Z,11Z,14Z)) => DG(20:3(5Z,8Z,11Z)/20:3(8Z,11Z,14Z)/0:0) + Phosphate; enzyme: Phosphatidate phosphatase LPIN1 (LPIN1)
5. DG(20:3(5Z,8Z,11Z)/20:3(8Z,11Z,14Z)/0:0) + gamma-Linolenoyl-CoA => Coenzyme A + TG(20:3(5Z,8Z,11Z)/20:3(8Z,11Z,14Z)/18:3(6Z,9Z,12Z)); enzyme: Diacylglycerol O-acyltransferase 1 (DGAT1)

## Linked pathways
Glycolysis via Dihydroxyacetone phosphate

## Proteins
Glycerol-3-phosphate acyltransferase 1, mitochondrial (GPAM, Q9HCL2); Glycerol-3-phosphate dehydrogenase [NAD(+)], cytoplasmic (GPD1, P21695); 1-acyl-sn-glycerol-3-phosphate acyltransferase alpha (AGPAT1, Q99943); Diacylglycerol O-acyltransferase 1 (DGAT1, O75907); Phosphatidate phosphatase LPIN1 (LPIN1, Q14693)

## Metabolites
Coenzyme A; DG(20:3(5Z,8Z,11Z)/20:3(8Z,11Z,14Z)/0:0); Dihomo-gamma-Linolenoyl-CoA; Dihydroxyacetone phosphate; Glycerol 3-phosphate; Hydrogen Ion; LPA(20:3(5Z,8Z,11Z)/0:0); Meadoyl-CoA; NAD; NADH; PA(20:3(5Z,8Z,11Z)/20:3(8Z,11Z,14Z)); Phosphate; TG(20:3(5Z,8Z,11Z)/20:3(8Z,11Z,14Z)/18:3(6Z,9Z,12Z)); Water; gamma-Linolenoyl-CoA

## References
PMID 18238778, PMID 21873652, PMID 16214399, PMID 8944226, PMID 24549054, PMID 7772607, PMID 14702039, PMID 17974005